Cardiolipin Biosynthesis CL(a-13:0/i-13:0/i-20:0/a-13:0)[rac] (SMP0556946)

Organism: Bos taurus
Category: Metabolite Pathway / Metabolic
Propagated by homology from SMP0379764

Reactions among these elements
1. Dihydroxyacetone phosphate + NADH => Glycerol 3-phosphate + NAD; catalysed by Glycerol-3-phosphate dehydrogenase [NAD(+)], cytoplasmic (GPD1)
2. Anteisotridecanoyl-CoA + Glycerol 3-phosphate => Coenzyme A + LysoPA(a-13:0/0:0); catalysed by Glycerol-3-phosphate acyltransferase
3. LysoPA(a-13:0/0:0) + Isotridecanoyl-CoA => PA(a-13:0/i-13:0) + Coenzyme A; catalysed by 1-Acyl-sn-glycerol-3-phosphate acyltransferase epsilon
4. Cytidine triphosphate + PA(a-13:0/i-13:0) => Pyrophosphate + CDP-DG(a-13:0/i-13:0); catalysed by Phosphatidate cytidylyltransferase 2
5. CDP-DG(a-13:0/i-13:0) + Glycerol 3-phosphate => PGP(a-13:0/i-13:0) + Cytidine monophosphate; catalysed by CDP-diacylglycerol--glycerol-3-phosphate 3-phosphatidyltransferase, mitochondrial

Proteins
Glycerol-3-phosphate dehydrogenase [NAD(+)], cytoplasmic (GPD1, Q5EA88); Glycerol-3-phosphate dehydrogenase [NAD(+)], cytoplasmic (GPD1, Q2HJE6); Phosphatidate cytidylyltransferase 2 (CDS2, A0JNC1); CDP-diacylglycerol--glycerol-3-phosphate 3-phosphatidyltransferase, mitochondrial (PGS1, Q2KJ28); Glycerol-3-phosphate acyltransferase; 1-Acyl-sn-glycerol-3-phosphate acyltransferase epsilon; Phosphatidylglycerophosphatase and protein-tyrosine phosphatase 1; Cardiolipin synthase

Genes in the diagram
GPAM, AGPAT4, PTPMT1, CRLS1

Metabolites
Anteisotridecanoyl-CoA; CDP-DG(a-13:0/i-13:0); CDP-DG(i-20:0/a-13:0); Coenzyme A; Cytidine monophosphate; Cytidine triphosphate; Dihydroxyacetone phosphate; Glycerol 3-phosphate; Hydrogen Ion; Isotridecanoyl-CoA; LysoPA(a-13:0/0:0); NAD; NADH; PA(a-13:0/i-13:0); PG(16:0/16:0); PGP(a-13:0/i-13:0); Phosphate; Pyrophosphate; Water

Description
Cardiolipin (CL) is an important component of the inner mitochondrial membrane where it constitutes about 20% of the total lipid composition. It is essential for the optimal function of numerous enzymes that are involved in mitochondrial energy metabolism (Wikipedia). Cardiolipin biosynthesis occurs mainly in the mitochondria, but there also exists an alternative synthesis route for CDP-diacylglycerol that takes place in the endoplasmic reticulum. This second route may supplement this pathway. All membrane-localized enzymes are coloured dark green in the image. First, dihydroxyacetone phosphate (or glycerone phosphate) from glycolysis is used by the cytosolic enzyme glycerol-3-phosphate dehydrogenase [NAD(+)] to synthesize sn-glycerol 3-phosphate. Second, the mitochondrial outer membrane enzyme glycerol-3-phosphate acyltransferase esterifies an acyl-group to the sn-1 position of sn-glycerol 3-phosphate to form 1-acyl-sn-glycerol 3-phosphate (lysophosphatidic acid or LPA). Third, the enzyme 1-acyl-sn-glycerol-3-phosphate acyltransferase converts LPA into phosphatidic acid (PA or 1,2-diacyl-sn-glycerol 3-phosphate) by esterifying an acyl-group to the sn-2 position of the glycerol backbone. PA is then transferred to the inner mitochondrial membrane to continue cardiolipin synthesis. Fourth, magnesium-dependent phosphatidate cytidylyltransferase catalyzes the conversion of PA into CDP-diacylglycerol. Fifth, CDP-diacylglycerol--glycerol-3-phosphate 3-phosphatidyltransferase synthesizes phosphatidylglycerophosphate (PGP). Sixth, phosphatidylglycerophosphatase and protein-tyrosine phosphatase dephosphorylates PGP to form phosphatidylglycerol (PG). Last, cardiolipin synthase catalyzes the synthesis of cardiolipin by transferring a phosphatidyl group from a second CDP-diacylglycerol to PG. It requires a divalent metal cation cofactor.

References
PMID 16305752, PMID 16276094, PMID 19393038